adenosine nucleotides degradation I in an organism or community that the file does not name
Subsystem of Andres (Talon-Jost/SynCom), a genome-scale metabolic model of an organism or community that the file does not name. It holds 30 reactions and 4 genes.

reaction | equation | compartment | EC | gene rule | PMID
AMP aminohydrolase | H2O + H+ + AMP => NH3 + IMP | cytosol | 3.5.4.17, 3.5.4.6 | gnl_DSMZ_unitig_0_quiver_consensus_20167_22830 | -
Inosine 5'-monophosphate phosphohydrolase | H2O + IMP => Phosphate + Inosine | cytosol | 3.1.3.5 | gnl_DSMZ_unitig_0_quiver_consensus_1357004_1357747 | -
Inosine ribohydrolase | H2O + Inosine => D-Ribose + HYXN | cytosol | 3.2.2.1 | gnl_DSMZ_unitig_0_quiver_consensus_2249114_2250040 | -
Xanthosine ribohydrolase | H2O + Xanthosine <=> D-Ribose + XAN | cytosol | 3.2.2.1 | gnl_DSMZ_unitig_0_quiver_consensus_2249114_2250040 | -
N-D-ribosylpurine ribohydrolase | H2O + Nebularine <=> D-Ribose + Purine | cytosol | 3.2.2.1 | gnl_DSMZ_unitig_0_quiver_consensus_2249114_2250040 | -
N-D-ribosylpurine ribohydrolase | H2O + Nebularine <=> Purine + beta-D-Ribofuranose | cytosol | 3.2.2.1 | gnl_DSMZ_unitig_0_quiver_consensus_2249114_2250040 | -
Adenosine ribohydrolase | H2O + Adenosine <=> Adenine + beta-D-Ribofuranose | cytosol | 3.2.2.1 | gnl_DSMZ_unitig_0_quiver_consensus_2249114_2250040 | -
Guanosine ribohydrolase | H2O + Guanosine <=> Guanine + beta-D-Ribofuranose | cytosol | 3.2.2.1 | gnl_DSMZ_unitig_0_quiver_consensus_2249114_2250040 | -
Inosine ribohydrolase | H2O + Inosine <=> HYXN + beta-D-Ribofuranose | cytosol | 3.2.2.1 | gnl_DSMZ_unitig_0_quiver_consensus_2249114_2250040 | -
Xanthosine ribohydrolase | H2O + Xanthosine <=> XAN + beta-D-Ribofuranose | cytosol | 3.2.2.1 | gnl_DSMZ_unitig_0_quiver_consensus_2249114_2250040 | -
IMP:NAD+ oxidoreductase | H2O + NAD + IMP <=> H+ + NADH + XMP | cytosol | 1.1.1.205, 1.2.1.14 | gnl_DSMZ_unitig_0_quiver_consensus_5712822_5711359 | -
Xanthosine 5'-phosphate phosphohydrolase | H2O + XMP => Phosphate + Xanthosine | cytosol | 3.1.3.5 | gnl_DSMZ_unitig_0_quiver_consensus_1357004_1357747 | -
Adenosine 5'-monophosphate phosphohydrolase | H2O + AMP => Phosphate + Adenosine | cytosol | 3.1.3.5 | gnl_DSMZ_unitig_0_quiver_consensus_1357004_1357747 | -
Adenosine ribohydrolase | H2O + Adenosine => Adenine + D-Ribose | cytosol | 3.2.2.1 | gnl_DSMZ_unitig_0_quiver_consensus_2249114_2250040 | -
Cytidine-5'-monophosphate phosphohydrolase | H2O + CMP => Phosphate + Cytidine | cytosol | 3.1.3.5 | gnl_DSMZ_unitig_0_quiver_consensus_1357004_1357747 | -
Uridine 5'-monophosphate phosphohydrolase | H2O + UMP => Phosphate + Uridine | cytosol | 3.1.3.5 | gnl_DSMZ_unitig_0_quiver_consensus_1357004_1357747 | -
Guanosine 5'-monophosphate phosphohydrolase | H2O + GMP => Phosphate + Guanosine | cytosol | 3.1.3.5 | gnl_DSMZ_unitig_0_quiver_consensus_1357004_1357747 | -
Guanosine ribohydrolase | H2O + Guanosine => D-Ribose + Guanine | cytosol | 3.2.2.1 | gnl_DSMZ_unitig_0_quiver_consensus_2249114_2250040 | -
Thymidylate 5'-phosphohydrolase | H2O + dTMP => Phosphate + Thymidine | cytosol | 3.1.3.5 | gnl_DSMZ_unitig_0_quiver_consensus_1357004_1357747 | -
2'-Deoxycytidine 5'-monophosphate phosphohydrolase | H2O + dCMP => Phosphate + Deoxycytidine | cytosol | 3.1.3.5 | gnl_DSMZ_unitig_0_quiver_consensus_1357004_1357747 | -
2'-Deoxyguanosine 5'-monophosphate phosphohydrolase | H2O + dGMP => Phosphate + Deoxyguanosine | cytosol | 3.1.3.5 | gnl_DSMZ_unitig_0_quiver_consensus_1357004_1357747 | -
2'-Deoxyadenosine 5'-monophosphate phosphohydrolase | H2O + dAMP => Phosphate + Deoxyadenosine | cytosol | 3.1.3.5 | gnl_DSMZ_unitig_0_quiver_consensus_1357004_1357747 | -
2'-Deoxyuridine 5'-monophosphate phosphohydrolase | H2O + dUMP => Phosphate + Deoxyuridine | cytosol | 3.1.3.5 | gnl_DSMZ_unitig_0_quiver_consensus_1357004_1357747 | -
Nicotinamide ribonucleotide phosphohydrolase | H2O + Nicotinamide ribonucleotide => Phosphate + N-Ribosylnicotinamide | cytosol | 3.1.3.5 | gnl_DSMZ_unitig_0_quiver_consensus_1357004_1357747 | -
N-Ribosylnicotinamide ribohydrolase | H2O + N-Ribosylnicotinamide => H+ + D-Ribose + Nicotinamide | cytosol | 3.2.2.1 | gnl_DSMZ_unitig_0_quiver_consensus_2249114_2250040 | -
N-ribosylnicotinamide ribohydrolase | H2O + N-Ribosylnicotinamide => H+ + Nicotinamide + beta-D-Ribofuranose | cytosol | 3.2.2.1 | gnl_DSMZ_unitig_0_quiver_consensus_2249114_2250040 | -
Nicotinate D-ribonucleotide phosphohydrolase | H2O + Nicotinate ribonucleotide => Phosphate + Nicotinate D-ribonucleoside | cytosol | 3.1.3.5 | gnl_DSMZ_unitig_0_quiver_consensus_1357004_1357747 | -
5'-ribonucleotide phosphohydrolase | H2O + 5'-Ribonucleotide => Phosphate + H+ + Ribonucleoside | cytosol | 3.1.3.5 | gnl_DSMZ_unitig_0_quiver_consensus_1357004_1357747 | -
5'-nucleotidase (dIMP) | H2O + dIMP => Phosphate + Deoxyinosine | cytosol | 3.1.3.5 | gnl_DSMZ_unitig_0_quiver_consensus_1357004_1357747 | -
6-thioinosine 5'-monophosphate:NAD+ oxidoreductase | H2O + NAD + 6-Thioinosine 5'-monophosphate <=> H+ + NADH + 6-Thioxanthine 5'-monophosphate | cytosol | 1.1.1.205, 1.2.1.14 | gnl_DSMZ_unitig_0_quiver_consensus_5712822_5711359 | -

Genes: gnl_DSMZ_unitig_0_quiver_consensus_20167_22830, gnl_DSMZ_unitig_0_quiver_consensus_1357004_1357747, gnl_DSMZ_unitig_0_quiver_consensus_5712822_5711359, gnl_DSMZ_unitig_0_quiver_consensus_2249114_2250040